bin2.mdl (vicru93/Community-scale-metabolic-modelling-in-AD): Alternate Carbon Metabolism
Organism: an organism or community that the file does not name
4 reactions and 11 genes.
The model file names no subsystems; reactions are grouped by the subsystem or pathway that their identifiers have in BiGG, VMH, KEGG or MetaCyc, so a group may be only a fragment of its pathway.

- D-mannose-6-phosphate ⇌ D-fructose-6-phosphate in the cytosol. D-mannose-6-phosphate aldose-ketose-isomerase (EC 5.3.1.8), encoded by bin2_SPAdes_re-assembly_contigs.fa_assembly.RAST.CDS.2042 and bin2_SPAdes_re-assembly_contigs.fa_assembly.RAST.CDS.2042_mRNA and bin2_SPAdes_re-assembly_contigs.fa_assembly.RAST.CDS.613 and bin2_SPAdes_re-assembly_contigs.fa_assembly.RAST.CDS.1735 and bin2_SPAdes_re-assembly_contigs.fa_assembly.RAST.CDS.2904 and bin2_SPAdes_re-assembly_contigs.fa_assembly.RAST.CDS.433 and bin2_SPAdes_re-assembly_contigs.fa_assembly.RAST.CDS.613_mRNA and bin2_SPAdes_re-assembly_contigs.fa_assembly.RAST.CDS.1735_mRNA and bin2_SPAdes_re-assembly_contigs.fa_assembly.RAST.CDS.2904_mRNA. Rhea 12359; KEGG R00772; MetaNetX MNXR138575.
- Phosphate + Maltopentaose ⇌ Glucose-1-phosphate + Maltotetraose in the cytosol. Maltodextrin phosphorylase (maltopentaose), encoded by bin2_SPAdes_re-assembly_contigs.fa_assembly.RAST.CDS.1568_mRNA and bin2_SPAdes_re-assembly_contigs.fa_assembly.RAST.CDS.1568. MetaNetX MNXR138619, MNXR140396.
- Phosphate + Maltohexaose ⇌ Glucose-1-phosphate + Maltopentaose in the cytosol. Maltodextrin phosphorylase (maltohexaose), encoded by bin2_SPAdes_re-assembly_contigs.fa_assembly.RAST.CDS.1568_mRNA and bin2_SPAdes_re-assembly_contigs.fa_assembly.RAST.CDS.1568. MetaNetX MNXR138620, MNXR140397.
- D-Glucose + Maltopentaose → H2O + Maltohexaose in the cytosol. Maltodextrin glucosidase (maltohexaose), no gene assigned. MetaNetX MNXR138617, MNXR140394.